thiamine diphosphate biosynthesis II (Bacillus) in an organism or community that the file does not name
Subsystem of Oscillatoria-nigro-viridis (paromita98/RECONSTRUCTION-OF-GENOME-SCALE-METABOLIC-MODEL), a genome-scale metabolic model of an organism or community that the file does not name. It holds 3 reactions.

- 4-Methyl-5--2-phosphoethyl-thiazole + 4-Amino-2-methyl-5-diphosphomethylpyrimidine => PPi + Thiamine phosphate in the cytosol. 2-methyl-4-amino-5-hydroxymethylpyrimidine-diphosphate:4-methyl-5-(2-phosphoethyl)-thiazole 2-methyl-4-aminopyridine-5-methenyltransferase (EC 2.5.1.3), no gene assigned.
- H+ + ATP + Thiamine phosphate => TPP + ADP in the cytosol. ATP:thiamin-phosphate phosphotransferase (EC 2.7.4.16), no gene assigned.
- H+ + 4-Amino-2-methyl-5-diphosphomethylpyrimidine + 2-(2-Carboxy-4-methylthiazol-5-yl)ethyl phosphate => PPi + CO2 + Thiamine phosphate in the cytosol. thiamine-phosphate diphosphorylase (EC 2.5.1.3), no gene assigned.